One subsystem of modelSCE_hLF (edkerk/pcSecYeastSpecies), a genome-scale metabolic model of Saccharomyces cerevisiae S288C: 9745 reactions and 290 genes (part 17 of 43).
The model file names no subsystems; reactions are grouped by the subsystem or pathway that their identifiers have in BiGG, VMH, KEGG or MetaCyc, so a group may be only a fragment of its pathway.

- 4 H2O [cytoplasm] + 4 GTP [cytoplasm] + YCL069W_M8_GNG_G4_mature [Golgi] => 4 H+ [cytoplasm] + 4 phosphate [cytoplasm] + 4 GDP [cytoplasm] + YCL069W_folding [vacuolar membrane]. YCL069W_M8_GNG_G4_mature_Direct vacuol transit pathway_Apl6p_Aps3p_Apm3p_Apl5p_Vam3p_Clc1p_Chc1p_Arf1p_Swa2p_Vps1p, no gene assigned.
- YCL069W_folding [vacuolar membrane] => r_1200_3_complex [cytoplasm]. r_1200_3_complex_formation, no gene assigned.
- YCL069W_folding [vacuolar membrane] => r_1212_3_complex [cytoplasm]. r_1212_3_complex_formation, no gene assigned.
- 7 H2O [cytoplasm] + 7 ATP [cytoplasm] + YCR010C_translocate_3 [cytoplasm] => 7 H+ [cytoplasm] + 7 phosphate [cytoplasm] + 7 ADP [cytoplasm] + YCR010C [endoplasmic reticulum]. YCR010C_Post_translation_PSTA_sec_BIP_NEFS_complex, no gene assigned.
- 8 Ubiquitin_for_Transfer [cytoplasm] + YCR010C_misf_G5 [endoplasmic reticulum] => 8 Ubiquitin [cytoplasm] + YCR010C_misf_G6 [cytoplasm]. YCR010C_Survaliancecplx formation of misfoled protein_Yos9p_Hrd1p_Hrd3p, no gene assigned.
- YCR010C_COP_coated [endoplasmic reticulum] => YCR010C_COP_coated [cytoplasm]. YCR010C_COPII_common_ERGLA_Sec12p_Sar1p_Sec23p_Sec24p_Erv29p COPII formation, no gene assigned.
- H2O [cytoplasm] + GTP [cytoplasm] + YCR010C_COP_coated [cytoplasm] => H+ [cytoplasm] + phosphate [cytoplasm] + GDP [cytoplasm] + YCR010C [Golgi]. YCR010C_COPII_common_ERGLA_Ypt1p_Uso1p_bug1p_Bet3p_Bet5p_Trs20p_Trs23p_Trs31p_Trs33p COPII fusion, no gene assigned.
- H2O [cytoplasm] + GTP [cytoplasm] + YCR010C_mature [Golgi] => H+ [cytoplasm] + phosphate [cytoplasm] + GDP [cytoplasm] + YCR010C_folding [cell envelope]. YCR010C mature LDSV Arf1p Sec3p Sec5p Sec6p Sec8p Sec10p Sec15p Exo70p Exo84p Sec4p Chc1p Clc1p, no gene assigned.
- YCR010C_folding [cell envelope] => r_1106_fwd_complex [cytoplasm]. r_1106_fwd_complex_formation, no gene assigned.
- YCR010C_folding [cell envelope] => r_1106_rvs_complex [cytoplasm]. r_1106_rvs_complex_formation, no gene assigned.
- H2O [cytoplasm] + YCR011C_translocate_3 [cytoplasm] => YCR011C [endoplasmic reticulum] + YCR011C_sp [endoplasmic reticulum]. YCR011C Signal peptidase, no gene assigned.
- YCR011C_sp [endoplasmic reticulum] => YCR011C_sp [cytoplasm]. YCR011C_export sp to cytosol, no gene assigned.
- 8 Ubiquitin_for_Transfer [cytoplasm] + YCR011C_M9_misf_G5 [endoplasmic reticulum] => 8 Ubiquitin [cytoplasm] + YCR011C_M9_misf_G6 [cytoplasm]. YCR011C_M9_Survaliancecplx formation of misfoled protein_Yos9p_Hrd1p_Hrd3p, no gene assigned.
- YCR011C_M9_misf_G6 [cytoplasm] => 10 N-acetyl-alpha-D-glucosamine 1-phosphate [cytoplasm] + 35 D-mannose [endoplasmic reticulum] + YCR011C_misfolding [cytoplasm]. YCR011C M9 ERAD sec Dsk2p Rad23p Png1p Uba1p complex, no gene assigned.
- YCR011C_M8_COP_coated [endoplasmic reticulum] => YCR011C_M8_COP_coated [cytoplasm]. YCR011C_M8_COPII_common_ERGLA_Sec12p_Sar1p_Sec23p_Sec24p_Erv29p COPII formation, no gene assigned.
- H2O [cytoplasm] + GTP [cytoplasm] + YCR011C_M8_COP_coated [cytoplasm] => H+ [cytoplasm] + phosphate [cytoplasm] + GDP [cytoplasm] + YCR011C_M8 [Golgi]. YCR011C_M8_COPII_common_ERGLA_Ypt1p_Uso1p_bug1p_Bet3p_Bet5p_Trs20p_Trs23p_Trs31p_Trs33p COPII fusion, no gene assigned.
- H2O [cytoplasm] + GTP [cytoplasm] + YCR011C_M8_GNG_G4_mature [Golgi] => H+ [cytoplasm] + phosphate [cytoplasm] + GDP [cytoplasm] + YCR011C_folding [cell envelope]. YCR011C M8 GNG G4 mature LDSV Arf1p Sec3p Sec5p Sec6p Sec8p Sec10p Sec15p Exo70p Exo84p Sec4p Chc1p Clc1p, no gene assigned.
- YCR011C_folding [cell envelope] => r_4174_fwd_complex [cytoplasm]. r_4174_fwd_complex_formation, no gene assigned.
- YCR011C_folding [cell envelope] => r_4174_rvs_complex [cytoplasm]. r_4174_rvs_complex_formation, no gene assigned.
- YCR024C_peptide [cytoplasm] => YCR024C_peptide [mitochondrion]. Importing YCR024C into m, no gene assigned.
- YCR024C_subunit [mitochondrion] => YCR024C_subunit [cytoplasm]. export YCR024C subunit from m, no gene assigned.
- H2O [cytoplasm] + YCR024C_A_translocate_3 [cytoplasm] => YCR024C_A [endoplasmic reticulum] + YCR024C_A_sp [endoplasmic reticulum]. YCR024C_A Signal peptidase, no gene assigned.
- YCR024C_A_sp [endoplasmic reticulum] => YCR024C_A_sp [cytoplasm]. YCR024C_A_export sp to cytosol, no gene assigned.
- 8 Ubiquitin_for_Transfer [cytoplasm] + YCR024C_A_misf_G5 [endoplasmic reticulum] => 8 Ubiquitin [cytoplasm] + YCR024C_A_misf_G6 [cytoplasm]. YCR024C_A_Survaliancecplx formation of misfoled protein_Yos9p_Hrd1p_Hrd3p, no gene assigned.
- YCR024C_A_COP_coated [endoplasmic reticulum] => YCR024C_A_COP_coated [cytoplasm]. YCR024C_A_COPII_common_ERGLA_Sec12p_Sar1p_Sec23p_Sec24p_Erv29p COPII formation, no gene assigned.
- H2O [cytoplasm] + GTP [cytoplasm] + YCR024C_A_COP_coated [cytoplasm] => H+ [cytoplasm] + phosphate [cytoplasm] + GDP [cytoplasm] + YCR024C_A [Golgi]. YCR024C_A_COPII_common_ERGLA_Ypt1p_Uso1p_bug1p_Bet3p_Bet5p_Trs20p_Trs23p_Trs31p_Trs33p COPII fusion, no gene assigned.
- H2O [cytoplasm] + GTP [cytoplasm] + YCR024C_A_mature [Golgi] => H+ [cytoplasm] + phosphate [cytoplasm] + GDP [cytoplasm] + YCR024C_A_folding [cell envelope]. YCR024C A mature LDSV Arf1p Sec3p Sec5p Sec6p Sec8p Sec10p Sec15p Exo70p Exo84p Sec4p Chc1p Clc1p, no gene assigned.
- YCR024C_A_folding [cell envelope] + YEL017C_A_folding [cell envelope] + YGL008C_folding [cell envelope] => r_0227_1_complex [cytoplasm]. r_0227_1_complex_formation, no gene assigned.
- YCR024C_A_folding [cell envelope] + YEL017C_A_folding [cell envelope] + YPL036W_folding [cell envelope] => r_0227_2_complex [cytoplasm]. r_0227_2_complex_formation, no gene assigned.
- H2O [cytoplasm] + YCR028C_translocate_3 [cytoplasm] => YCR028C [endoplasmic reticulum] + YCR028C_sp [endoplasmic reticulum]. YCR028C Signal peptidase, no gene assigned.
- YCR028C_sp [endoplasmic reticulum] => YCR028C_sp [cytoplasm]. YCR028C_export sp to cytosol, no gene assigned.
- 8 Ubiquitin_for_Transfer [cytoplasm] + YCR028C_misf_G5 [endoplasmic reticulum] => 8 Ubiquitin [cytoplasm] + YCR028C_misf_G6 [cytoplasm]. YCR028C_Survaliancecplx formation of misfoled protein_Yos9p_Hrd1p_Hrd3p, no gene assigned.
- YCR028C_COP_coated [endoplasmic reticulum] => YCR028C_COP_coated [cytoplasm]. YCR028C_COPII_common_ERGLA_Sec12p_Sar1p_Sec23p_Sec24p_Erv29p COPII formation, no gene assigned.
- H2O [cytoplasm] + GTP [cytoplasm] + YCR028C_COP_coated [cytoplasm] => H+ [cytoplasm] + phosphate [cytoplasm] + GDP [cytoplasm] + YCR028C [Golgi]. YCR028C_COPII_common_ERGLA_Ypt1p_Uso1p_bug1p_Bet3p_Bet5p_Trs20p_Trs23p_Trs31p_Trs33p COPII fusion, no gene assigned.
- H2O [cytoplasm] + GTP [cytoplasm] + YCR028C_mature [Golgi] => H+ [cytoplasm] + phosphate [cytoplasm] + GDP [cytoplasm] + YCR028C_folding [cell envelope]. YCR028C mature LDSV Arf1p Sec3p Sec5p Sec6p Sec8p Sec10p Sec15p Exo70p Exo84p Sec4p Chc1p Clc1p, no gene assigned.
- YCR028C_folding [cell envelope] => r_1241_fwd_complex [cytoplasm]. r_1241_fwd_complex_formation, no gene assigned.
- YCR028C_folding [cell envelope] => r_1241_rvs_complex [cytoplasm]. r_1241_rvs_complex_formation, no gene assigned.
- 9 H2O [cytoplasm] + 9 ATP [cytoplasm] + YCR034W_translocate_3 [cytoplasm] => 9 H+ [cytoplasm] + 9 phosphate [cytoplasm] + 9 ADP [cytoplasm] + YCR034W [endoplasmic reticulum]. YCR034W_Post_translation_PSTA_sec_BIP_NEFS_complex, no gene assigned.
- 8 Ubiquitin_for_Transfer [cytoplasm] + YCR034W_misf_G5 [endoplasmic reticulum] => 8 Ubiquitin [cytoplasm] + YCR034W_misf_G6 [cytoplasm]. YCR034W_ERADM_sec_Sbh1p_Sss1p_Ssh1p_Cdc48p_Ubx2p_Ufd1p_Npl4p_complex, no gene assigned.
- YCR034W_COP_coated [endoplasmic reticulum] => YCR034W_COP_coated [cytoplasm]. YCR034W_COPII_common_ERGLA_Sec12p_Sar1p_Sec23p_Sec24p_Erv29p COPII formation, no gene assigned.
- H2O [cytoplasm] + GTP [cytoplasm] + YCR034W_COP_coated [cytoplasm] => H+ [cytoplasm] + phosphate [cytoplasm] + GDP [cytoplasm] + YCR034W [Golgi]. YCR034W_COPII_common_ERGLA_Ypt1p_Uso1p_bug1p_Bet3p_Bet5p_Trs20p_Trs23p_Trs31p_Trs33p COPII fusion, no gene assigned.
- 2 H2O [cytoplasm] + 2 GTP [cytoplasm] + YCR034W_mature [Golgi] => 2 H+ [cytoplasm] + 2 phosphate [cytoplasm] + 2 GDP [cytoplasm] + YCR034W_mature_COPI_G1 [cytoplasm]. YCR034W mature GLER COPI formation Arf1p Gea1p Gea2p Rer1p Erd2p Cop1p Sec26p Sec27p Sec21p Ret2p Sec28p Ret3p, no gene assigned.
- YCR034W_mature_COPI_G1 [cytoplasm] => YCR034W_mature [endoplasmic reticulum]. YCR034W mature GLER COPI uncoating and fission Rer1p Ret2p Cop1p Sec27p Sec21p Bet1p, no gene assigned.
- 23 H2O [cytoplasm] + 23 ATP [cytoplasm] + YCR037C_translocate_3 [cytoplasm] => 23 H+ [cytoplasm] + 23 phosphate [cytoplasm] + 23 ADP [cytoplasm] + YCR037C [endoplasmic reticulum]. YCR037C_Post_translation_PSTA_sec_BIP_NEFS_complex, no gene assigned.
- 8 Ubiquitin_for_Transfer [cytoplasm] + YCR037C_M9_misf_G5 [endoplasmic reticulum] => 8 Ubiquitin [cytoplasm] + YCR037C_M9_misf_G6 [cytoplasm]. YCR037C_M9_Survaliancecplx formation of misfoled protein_Yos9p_Hrd1p_Hrd3p, no gene assigned.
- YCR037C_M9_misf_G6 [cytoplasm] => 6 N-acetyl-alpha-D-glucosamine 1-phosphate [cytoplasm] + 21 D-mannose [endoplasmic reticulum] + YCR037C_misfolding [cytoplasm]. YCR037C M9 ERAD sec Dsk2p Rad23p Png1p Uba1p complex, no gene assigned.
- YCR037C_M8_COP_coated [endoplasmic reticulum] => YCR037C_M8_COP_coated [cytoplasm]. YCR037C_M8_COPII_common_ERGLA_Sec12p_Sar1p_Sec23p_Sec24p_Erv29p COPII formation, no gene assigned.
- H2O [cytoplasm] + GTP [cytoplasm] + YCR037C_M8_COP_coated [cytoplasm] => H+ [cytoplasm] + phosphate [cytoplasm] + GDP [cytoplasm] + YCR037C_M8 [Golgi]. YCR037C_M8_COPII_common_ERGLA_Ypt1p_Uso1p_bug1p_Bet3p_Bet5p_Trs20p_Trs23p_Trs31p_Trs33p COPII fusion, no gene assigned.
- H2O [cytoplasm] + GTP [cytoplasm] + YCR037C_M8_GNG_G4_mature [Golgi] => H+ [cytoplasm] + phosphate [cytoplasm] + GDP [cytoplasm] + YCR037C_folding [cell envelope]. YCR037C M8 GNG G4 mature LDSV Arf1p Sec3p Sec5p Sec6p Sec8p Sec10p Sec15p Exo70p Exo84p Sec4p Chc1p Clc1p, no gene assigned.
- YCR037C_folding [cell envelope] => r_1244_2_fwd_complex [cytoplasm]. r_1244_2_fwd_complex_formation, no gene assigned.
- YCR037C_folding [cell envelope] => r_1244_2_rvs_complex [cytoplasm]. r_1244_2_rvs_complex_formation, no gene assigned.
- YCR037C_folding [cell envelope] => r_3605_1_fwd_complex [cytoplasm]. r_3605_1_fwd_complex_formation, no gene assigned.
- YCR037C_folding [cell envelope] => r_3605_1_rvs_complex [cytoplasm]. r_3605_1_rvs_complex_formation, no gene assigned.
- 15 H2O [cytoplasm] + 15 ATP [cytoplasm] + YCR048W_translocate_3 [cytoplasm] => 15 H+ [cytoplasm] + 15 phosphate [cytoplasm] + 15 ADP [cytoplasm] + YCR048W [endoplasmic reticulum]. YCR048W_Post_translation_PSTA_sec_BIP_NEFS_complex, no gene assigned.
- 8 Ubiquitin_for_Transfer [cytoplasm] + YCR048W_misf_G5 [endoplasmic reticulum] => 8 Ubiquitin [cytoplasm] + YCR048W_misf_G6 [cytoplasm]. YCR048W_ERADM_sec_Sbh1p_Sss1p_Ssh1p_Cdc48p_Ubx2p_Ufd1p_Npl4p_complex, no gene assigned.
- YCR048W_COP_coated [endoplasmic reticulum] => YCR048W_COP_coated [cytoplasm]. YCR048W_COPII_common_ERGLA_Sec12p_Sar1p_Sec23p_Sec24p_Erv29p COPII formation, no gene assigned.
- H2O [cytoplasm] + GTP [cytoplasm] + YCR048W_COP_coated [cytoplasm] => H+ [cytoplasm] + phosphate [cytoplasm] + GDP [cytoplasm] + YCR048W [Golgi]. YCR048W_COPII_common_ERGLA_Ypt1p_Uso1p_bug1p_Bet3p_Bet5p_Trs20p_Trs23p_Trs31p_Trs33p COPII fusion, no gene assigned.
- 2 H2O [cytoplasm] + 2 GTP [cytoplasm] + YCR048W_mature [Golgi] => 2 H+ [cytoplasm] + 2 phosphate [cytoplasm] + 2 GDP [cytoplasm] + YCR048W_mature_COPI_G1 [cytoplasm]. YCR048W mature GLER COPI formation Arf1p Gea1p Gea2p Rer1p Erd2p Cop1p Sec26p Sec27p Sec21p Ret2p Sec28p Ret3p, no gene assigned.
- YCR048W_mature_COPI_G1 [cytoplasm] => YCR048W_mature [endoplasmic reticulum]. YCR048W mature GLER COPI uncoating and fission Rer1p Ret2p Cop1p Sec27p Sec21p Bet1p, no gene assigned.
- YCR048W_mature [endoplasmic reticulum] => YCR048W_folding [endoplasmic reticulum membrane]. YCR048W_mature_GLER3_final demand, no gene assigned.
- YCR048W_folding [endoplasmic reticulum membrane] => r_0126_fwd_complex [cytoplasm]. r_0126_fwd_complex_formation, no gene assigned.
- YCR048W_folding [endoplasmic reticulum membrane] => r_0126_rvs_complex [cytoplasm]. r_0126_rvs_complex_formation, no gene assigned.
- YCR048W_folding [endoplasmic reticulum membrane] => r_0127_1_fwd_complex [cytoplasm]. r_0127_1_fwd_complex_formation, no gene assigned.
- YCR048W_folding [endoplasmic reticulum membrane] => r_0127_1_rvs_complex [cytoplasm]. r_0127_1_rvs_complex_formation, no gene assigned.
- YCR048W_folding [endoplasmic reticulum membrane] => r_0128_fwd_complex [cytoplasm]. r_0128_fwd_complex_formation, no gene assigned.
- YCR048W_folding [endoplasmic reticulum membrane] => r_0128_rvs_complex [cytoplasm]. r_0128_rvs_complex_formation, no gene assigned.
- YCR048W_folding [endoplasmic reticulum membrane] => r_0129_fwd_complex [cytoplasm]. r_0129_fwd_complex_formation, no gene assigned.
- YCR048W_folding [endoplasmic reticulum membrane] => r_0129_rvs_complex [cytoplasm]. r_0129_rvs_complex_formation, no gene assigned.
- YCR048W_folding [endoplasmic reticulum membrane] => r_0130_fwd_complex [cytoplasm]. r_0130_fwd_complex_formation, no gene assigned.
- YCR048W_folding [endoplasmic reticulum membrane] => r_0130_rvs_complex [cytoplasm]. r_0130_rvs_complex_formation, no gene assigned.
- YCR048W_folding [endoplasmic reticulum membrane] => r_0131_fwd_complex [cytoplasm]. r_0131_fwd_complex_formation, no gene assigned.
- YCR048W_folding [endoplasmic reticulum membrane] => r_0131_rvs_complex [cytoplasm]. r_0131_rvs_complex_formation, no gene assigned.
- YCR048W_folding [endoplasmic reticulum membrane] => r_0132_1_fwd_complex [cytoplasm]. r_0132_1_fwd_complex_formation, no gene assigned.
- YCR048W_folding [endoplasmic reticulum membrane] => r_0132_1_rvs_complex [cytoplasm]. r_0132_1_rvs_complex_formation, no gene assigned.
- YCR048W_folding [endoplasmic reticulum membrane] => r_0133_fwd_complex [cytoplasm]. r_0133_fwd_complex_formation, no gene assigned.
- YCR048W_folding [endoplasmic reticulum membrane] => r_0133_rvs_complex [cytoplasm]. r_0133_rvs_complex_formation, no gene assigned.
- YCR048W_folding [endoplasmic reticulum membrane] => r_0134_fwd_complex [cytoplasm]. r_0134_fwd_complex_formation, no gene assigned.
- YCR048W_folding [endoplasmic reticulum membrane] => r_0134_rvs_complex [cytoplasm]. r_0134_rvs_complex_formation, no gene assigned.
- YCR048W_folding [endoplasmic reticulum membrane] => r_0135_fwd_complex [cytoplasm]. r_0135_fwd_complex_formation, no gene assigned.
- YCR048W_folding [endoplasmic reticulum membrane] => r_0135_rvs_complex [cytoplasm]. r_0135_rvs_complex_formation, no gene assigned.
- YCR048W_folding [endoplasmic reticulum membrane] => r_2368_1_complex [cytoplasm]. r_2368_1_complex_formation, no gene assigned.
- YCR048W_folding [endoplasmic reticulum membrane] => r_2369_1_complex [cytoplasm]. r_2369_1_complex_formation, no gene assigned.
- YCR048W_folding [endoplasmic reticulum membrane] => r_2370_1_complex [cytoplasm]. r_2370_1_complex_formation, no gene assigned.
- YCR048W_folding [endoplasmic reticulum membrane] => r_2371_1_complex [cytoplasm]. r_2371_1_complex_formation, no gene assigned.
- YCR048W_folding [endoplasmic reticulum membrane] => r_2372_1_complex [cytoplasm]. r_2372_1_complex_formation, no gene assigned.
- YCR048W_folding [endoplasmic reticulum membrane] => r_2373_1_complex [cytoplasm]. r_2373_1_complex_formation, no gene assigned.
- YCR048W_folding [endoplasmic reticulum membrane] => r_2374_1_complex [cytoplasm]. r_2374_1_complex_formation, no gene assigned.
- YCR048W_folding [endoplasmic reticulum membrane] => r_2375_1_complex [cytoplasm]. r_2375_1_complex_formation, no gene assigned.
- YCR048W_folding [endoplasmic reticulum membrane] => r_2376_1_complex [cytoplasm]. r_2376_1_complex_formation, no gene assigned.
- YCR048W_folding [endoplasmic reticulum membrane] => r_2377_1_complex [cytoplasm]. r_2377_1_complex_formation, no gene assigned.
- YCR048W_folding [endoplasmic reticulum membrane] => r_2378_1_complex [cytoplasm]. r_2378_1_complex_formation, no gene assigned.
- YCR048W_folding [endoplasmic reticulum membrane] => r_2379_1_complex [cytoplasm]. r_2379_1_complex_formation, no gene assigned.
- YCR048W_folding [endoplasmic reticulum membrane] => r_2380_1_complex [cytoplasm]. r_2380_1_complex_formation, no gene assigned.
- YCR048W_folding [endoplasmic reticulum membrane] => r_2381_1_complex [cytoplasm]. r_2381_1_complex_formation, no gene assigned.
- YCR048W_folding [endoplasmic reticulum membrane] => r_2382_1_complex [cytoplasm]. r_2382_1_complex_formation, no gene assigned.
- YCR048W_folding [endoplasmic reticulum membrane] => r_2383_1_complex [cytoplasm]. r_2383_1_complex_formation, no gene assigned.
- YCR048W_folding [endoplasmic reticulum membrane] => r_2384_1_complex [cytoplasm]. r_2384_1_complex_formation, no gene assigned.
- YCR048W_folding [endoplasmic reticulum membrane] => r_2385_1_complex [cytoplasm]. r_2385_1_complex_formation, no gene assigned.
- YCR048W_folding [endoplasmic reticulum membrane] => r_2386_1_complex [cytoplasm]. r_2386_1_complex_formation, no gene assigned.
- YCR048W_folding [endoplasmic reticulum membrane] => r_2387_1_complex [cytoplasm]. r_2387_1_complex_formation, no gene assigned.
- YCR048W_folding [endoplasmic reticulum membrane] => r_2388_1_complex [cytoplasm]. r_2388_1_complex_formation, no gene assigned.
- YCR048W_folding [endoplasmic reticulum membrane] => r_2389_1_complex [cytoplasm]. r_2389_1_complex_formation, no gene assigned.
- YCR048W_folding [endoplasmic reticulum membrane] => r_2390_1_complex [cytoplasm]. r_2390_1_complex_formation, no gene assigned.
- YCR048W_folding [endoplasmic reticulum membrane] => r_2391_1_complex [cytoplasm]. r_2391_1_complex_formation, no gene assigned.
- YCR048W_folding [endoplasmic reticulum membrane] => r_2392_1_complex [cytoplasm]. r_2392_1_complex_formation, no gene assigned.
- YCR048W_folding [endoplasmic reticulum membrane] => r_2393_1_complex [cytoplasm]. r_2393_1_complex_formation, no gene assigned.
- YCR048W_folding [endoplasmic reticulum membrane] => r_2394_1_complex [cytoplasm]. r_2394_1_complex_formation, no gene assigned.
- YCR048W_folding [endoplasmic reticulum membrane] => r_2395_1_complex [cytoplasm]. r_2395_1_complex_formation, no gene assigned.
- YCR048W_folding [endoplasmic reticulum membrane] => r_2396_1_complex [cytoplasm]. r_2396_1_complex_formation, no gene assigned.
- YCR048W_folding [endoplasmic reticulum membrane] => r_2397_1_complex [cytoplasm]. r_2397_1_complex_formation, no gene assigned.
- YCR053W_peptide [cytoplasm] => YCR053W_peptide [nucleus]. Importing YCR053W into n, no gene assigned.
- YCR053W_subunit [nucleus] => YCR053W_subunit [cytoplasm]. export YCR053W subunit from n, no gene assigned.
- H2O [cytoplasm] + YCR068W_translocate_3 [cytoplasm] => YCR068W [endoplasmic reticulum] + YCR068W_sp [endoplasmic reticulum]. YCR068W Signal peptidase, no gene assigned.
- YCR068W_sp [endoplasmic reticulum] => YCR068W_sp [cytoplasm]. YCR068W_export sp to cytosol, no gene assigned.
- 8 Ubiquitin_for_Transfer [cytoplasm] + YCR068W_M9_misf_G5 [endoplasmic reticulum] => 8 Ubiquitin [cytoplasm] + YCR068W_M9_misf_G6 [cytoplasm]. YCR068W M9 ERADM sec Sbh1p Sss1p Ssh1p Cdc48p Ubx2p Ufd1p Npl4p complex, no gene assigned.
- YCR068W_M9_misf_G6 [cytoplasm] => 6 N-acetyl-alpha-D-glucosamine 1-phosphate [cytoplasm] + 21 D-mannose [endoplasmic reticulum] + YCR068W_misfolding [cytoplasm]. YCR068W M9 ERAD sec Dsk2p Rad23p Png1p Uba1p complex, no gene assigned.
- YCR068W_M8_COP_coated [endoplasmic reticulum] => YCR068W_M8_COP_coated [cytoplasm]. YCR068W_M8_COPII_common_ERGLA_Sec12p_Sar1p_Sec23p_Sec24p_Erv29p COPII formation, no gene assigned.
- H2O [cytoplasm] + GTP [cytoplasm] + YCR068W_M8_COP_coated [cytoplasm] => H+ [cytoplasm] + phosphate [cytoplasm] + GDP [cytoplasm] + YCR068W_M8 [Golgi]. YCR068W_M8_COPII_common_ERGLA_Ypt1p_Uso1p_bug1p_Bet3p_Bet5p_Trs20p_Trs23p_Trs31p_Trs33p COPII fusion, no gene assigned.
- 2 H2O [cytoplasm] + 2 GTP [cytoplasm] + YCR068W_M8_GNG_G4_mature [Golgi] => 2 H+ [cytoplasm] + 2 phosphate [cytoplasm] + 2 GDP [cytoplasm] + YCR068W_M8_GNG_G4_mature_COPI_G1 [cytoplasm]. YCR068W M8 GNG G4 mature GLER COPI formation Arf1p Gea1p Gea2p Rer1p Erd2p Cop1p Sec26p Sec27p Sec21p Ret2p Sec28p Ret3p, no gene assigned.
- YCR068W_M8_GNG_G4_mature_COPI_G1 [cytoplasm] => YCR068W_mature [endoplasmic reticulum]. YCR068W M8 GNG G4 mature GLER COPI uncoating and fission Rer1p Ret2p Cop1p Sec27p Sec21p Bet1p, no gene assigned.
- YCR068W_mature [endoplasmic reticulum] => YCR068W_folding [endoplasmic reticulum membrane]. YCR068W_M8_GNG_G4_mature_GLER3_final demand, no gene assigned.
- YCR068W_folding [endoplasmic reticulum membrane] => r_3264_5_complex [cytoplasm]. r_3264_5_complex_formation, no gene assigned.
- YCR068W_folding [endoplasmic reticulum membrane] => r_3297_1_complex [cytoplasm]. r_3297_1_complex_formation, no gene assigned.
- 7 H2O [cytoplasm] + 7 ATP [cytoplasm] + YCR075C_translocate_3 [cytoplasm] => 7 H+ [cytoplasm] + 7 phosphate [cytoplasm] + 7 ADP [cytoplasm] + YCR075C [endoplasmic reticulum]. YCR075C_Post_translation_PSTA_sec_BIP_NEFS_complex, no gene assigned.
- 8 Ubiquitin_for_Transfer [cytoplasm] + YCR075C_M9_misf_G5 [endoplasmic reticulum] => 8 Ubiquitin [cytoplasm] + YCR075C_M9_misf_G6 [cytoplasm]. YCR075C M9 ERADM sec Sbh1p Sss1p Ssh1p Cdc48p Ubx2p Ufd1p Npl4p complex, no gene assigned.
- YCR075C_M9_misf_G6 [cytoplasm] => 2 N-acetyl-alpha-D-glucosamine 1-phosphate [cytoplasm] + 7 D-mannose [endoplasmic reticulum] + YCR075C_misfolding [cytoplasm]. YCR075C M9 ERAD sec Dsk2p Rad23p Png1p Uba1p complex, no gene assigned.
- YCR075C_M8_COP_coated [endoplasmic reticulum] => YCR075C_M8_COP_coated [cytoplasm]. YCR075C_M8_COPII_common_ERGLA_Sec12p_Sar1p_Sec23p_Sec24p_Erv29p COPII formation, no gene assigned.
- H2O [cytoplasm] + GTP [cytoplasm] + YCR075C_M8_COP_coated [cytoplasm] => H+ [cytoplasm] + phosphate [cytoplasm] + GDP [cytoplasm] + YCR075C_M8 [Golgi]. YCR075C_M8_COPII_common_ERGLA_Ypt1p_Uso1p_bug1p_Bet3p_Bet5p_Trs20p_Trs23p_Trs31p_Trs33p COPII fusion, no gene assigned.
- 2 H2O [cytoplasm] + 2 GTP [cytoplasm] + YCR075C_M8_GNG_G4_mature [Golgi] => 2 H+ [cytoplasm] + 2 phosphate [cytoplasm] + 2 GDP [cytoplasm] + YCR075C_M8_GNG_G4_mature_COPI_G1 [cytoplasm]. YCR075C M8 GNG G4 mature GLER COPI formation Arf1p Gea1p Gea2p Rer1p Erd2p Cop1p Sec26p Sec27p Sec21p Ret2p Sec28p Ret3p, no gene assigned.
- YCR075C_M8_GNG_G4_mature_COPI_G1 [cytoplasm] => YCR075C_mature [endoplasmic reticulum]. YCR075C M8 GNG G4 mature GLER COPI uncoating and fission Rer1p Ret2p Cop1p Sec27p Sec21p Bet1p, no gene assigned.
- YCR075C_mature [endoplasmic reticulum] => YCR075C_folding [endoplasmic reticulum membrane]. YCR075C_M8_GNG_G4_mature_GLER3_final demand, no gene assigned.
- YCR075C_folding [endoplasmic reticulum membrane] => r_1193_complex [cytoplasm]. r_1193_complex_formation, no gene assigned.
- 3 H2O [cytoplasm] + 3 ATP [cytoplasm] + YCR083W_translocate_3 [cytoplasm] => 3 H+ [cytoplasm] + 3 phosphate [cytoplasm] + 3 ADP [cytoplasm] + YCR083W [endoplasmic reticulum]. YCR083W_Post_translation_PSTA_sec_BIP_NEFS_complex, no gene assigned.
- 8 Ubiquitin_for_Transfer [cytoplasm] + YCR083W_DSB_misf_G5 [endoplasmic reticulum] => 8 Ubiquitin [cytoplasm] + YCR083W_DSB_misf_G6 [cytoplasm]. YCR083W_DSB_Survaliancecplx formation of misfoled protein_Yos9p_Hrd1p_Hrd3p, no gene assigned.
- YCR083W_DSB_COP_coated [endoplasmic reticulum] => YCR083W_DSB_COP_coated [cytoplasm]. YCR083W_DSB_COPII_common_ERGLA_Sec12p_Sar1p_Sec23p_Sec24p_Erv29p COPII formation, no gene assigned.
- H2O [cytoplasm] + GTP [cytoplasm] + YCR083W_DSB_COP_coated [cytoplasm] => H+ [cytoplasm] + phosphate [cytoplasm] + GDP [cytoplasm] + YCR083W_DSB [Golgi]. YCR083W_DSB_COPII_common_ERGLA_Ypt1p_Uso1p_bug1p_Bet3p_Bet5p_Trs20p_Trs23p_Trs31p_Trs33p COPII fusion, no gene assigned.
- YCR083W_DSB_mature [Golgi] => YCR083W_folding [mitochondrion]. YCR083W DSB mature transportFromGolgiToOthercompartment, no gene assigned.
- YBL064C_folding [mitochondrion] + 2 YCR083W_folding [mitochondrion] => r_0551_complex [cytoplasm]. r_0551_complex_formation, no gene assigned.
- 2 YCR083W_folding [mitochondrion] + 2 YHR106W_folding [mitochondrion] => r_1039_1_complex [cytoplasm]. r_1039_1_complex_formation, no gene assigned.
- 2 YPL091W_folding [cytoplasm] + 2 YCR083W_folding [mitochondrion] => r_1039_2_complex [cytoplasm]. r_1039_2_complex_formation, no gene assigned.
- 13 H2O [cytoplasm] + 13 ATP [cytoplasm] + YCR098C_translocate_3 [cytoplasm] => 13 H+ [cytoplasm] + 13 phosphate [cytoplasm] + 13 ADP [cytoplasm] + YCR098C [endoplasmic reticulum]. YCR098C_Post_translation_PSTA_sec_BIP_NEFS_complex, no gene assigned.
- 8 Ubiquitin_for_Transfer [cytoplasm] + YCR098C_M9_misf_G5 [endoplasmic reticulum] => 8 Ubiquitin [cytoplasm] + YCR098C_M9_misf_G6 [cytoplasm]. YCR098C_M9_Survaliancecplx formation of misfoled protein_Yos9p_Hrd1p_Hrd3p, no gene assigned.
- YCR098C_M9_misf_G6 [cytoplasm] => 2 N-acetyl-alpha-D-glucosamine 1-phosphate [cytoplasm] + 7 D-mannose [endoplasmic reticulum] + YCR098C_misfolding [cytoplasm]. YCR098C M9 ERAD sec Dsk2p Rad23p Png1p Uba1p complex, no gene assigned.
- YCR098C_M8_COP_coated [endoplasmic reticulum] => YCR098C_M8_COP_coated [cytoplasm]. YCR098C_M8_COPII_common_ERGLA_Sec12p_Sar1p_Sec23p_Sec24p_Erv29p COPII formation, no gene assigned.
- H2O [cytoplasm] + GTP [cytoplasm] + YCR098C_M8_COP_coated [cytoplasm] => H+ [cytoplasm] + phosphate [cytoplasm] + GDP [cytoplasm] + YCR098C_M8 [Golgi]. YCR098C_M8_COPII_common_ERGLA_Ypt1p_Uso1p_bug1p_Bet3p_Bet5p_Trs20p_Trs23p_Trs31p_Trs33p COPII fusion, no gene assigned.
- H2O [cytoplasm] + GTP [cytoplasm] + YCR098C_M8_GNG_G4_mature [Golgi] => H+ [cytoplasm] + phosphate [cytoplasm] + GDP [cytoplasm] + YCR098C_folding [cell envelope]. YCR098C M8 GNG G4 mature LDSV Arf1p Sec3p Sec5p Sec6p Sec8p Sec10p Sec15p Exo70p Exo84p Sec4p Chc1p Clc1p, no gene assigned.
- YCR098C_folding [cell envelope] => r_1169_fwd_complex [cytoplasm]. r_1169_fwd_complex_formation, no gene assigned.
- YCR098C_folding [cell envelope] => r_1169_rvs_complex [cytoplasm]. r_1169_rvs_complex_formation, no gene assigned.
- YCR098C_folding [cell envelope] => r_1170_fwd_complex [cytoplasm]. r_1170_fwd_complex_formation, no gene assigned.
- YCR098C_folding [cell envelope] => r_1170_rvs_complex [cytoplasm]. r_1170_rvs_complex_formation, no gene assigned.
- YCR098C_folding [cell envelope] => r_3606_fwd_complex [cytoplasm]. r_3606_fwd_complex_formation, no gene assigned.
- YCR098C_folding [cell envelope] => r_3606_rvs_complex [cytoplasm]. r_3606_rvs_complex_formation, no gene assigned.
- YCR098C_folding [cell envelope] => r_3607_fwd_complex [cytoplasm]. r_3607_fwd_complex_formation, no gene assigned.
- YCR098C_folding [cell envelope] => r_3607_rvs_complex [cytoplasm]. r_3607_rvs_complex_formation, no gene assigned.
- YDL004W_peptide [cytoplasm] => YDL004W_peptide [mitochondrion]. Importing YDL004W into m, no gene assigned.
- YDL004W_subunit [mitochondrion] => YDL004W_subunit [cytoplasm]. export YDL004W subunit from m, no gene assigned.
- 8 H2O [cytoplasm] + 8 ATP [cytoplasm] + YDL015C_translocate_3 [cytoplasm] => 8 H+ [cytoplasm] + 8 phosphate [cytoplasm] + 8 ADP [cytoplasm] + YDL015C [endoplasmic reticulum]. YDL015C_Post_translation_PSTA_sec_BIP_NEFS_complex, no gene assigned.
- 8 Ubiquitin_for_Transfer [cytoplasm] + YDL015C_misf_G5 [endoplasmic reticulum] => 8 Ubiquitin [cytoplasm] + YDL015C_misf_G6 [cytoplasm]. YDL015C_ERADM_sec_Sbh1p_Sss1p_Ssh1p_Cdc48p_Ubx2p_Ufd1p_Npl4p_complex, no gene assigned.
- YDL015C_COP_coated [endoplasmic reticulum] => YDL015C_COP_coated [cytoplasm]. YDL015C_COPII_common_ERGLA_Sec12p_Sar1p_Sec23p_Sec24p_Erv29p COPII formation, no gene assigned.
- H2O [cytoplasm] + GTP [cytoplasm] + YDL015C_COP_coated [cytoplasm] => H+ [cytoplasm] + phosphate [cytoplasm] + GDP [cytoplasm] + YDL015C [Golgi]. YDL015C_COPII_common_ERGLA_Ypt1p_Uso1p_bug1p_Bet3p_Bet5p_Trs20p_Trs23p_Trs31p_Trs33p COPII fusion, no gene assigned.
- 2 H2O [cytoplasm] + 2 GTP [cytoplasm] + YDL015C_mature [Golgi] => 2 H+ [cytoplasm] + 2 phosphate [cytoplasm] + 2 GDP [cytoplasm] + YDL015C_mature_COPI_G1 [cytoplasm]. YDL015C mature GLER COPI formation Arf1p Gea1p Gea2p Rer1p Erd2p Cop1p Sec26p Sec27p Sec21p Ret2p Sec28p Ret3p, no gene assigned.
- YDL015C_mature_COPI_G1 [cytoplasm] => YDL015C_mature [endoplasmic reticulum]. YDL015C mature GLER COPI uncoating and fission Rer1p Ret2p Cop1p Sec27p Sec21p Bet1p, no gene assigned.
- YDL015C_mature [endoplasmic reticulum] => YDL015C_folding [endoplasmic reticulum membrane]. YDL015C_mature_GLER3_final demand, no gene assigned.
- YDL015C_folding [endoplasmic reticulum membrane] => r_2175_complex [cytoplasm]. r_2175_complex_formation, no gene assigned.
- YDL015C_folding [endoplasmic reticulum membrane] => r_2176_complex [cytoplasm]. r_2176_complex_formation, no gene assigned.
- YDL015C_folding [endoplasmic reticulum membrane] => r_2177_complex [cytoplasm]. r_2177_complex_formation, no gene assigned.
- YDL015C_folding [endoplasmic reticulum membrane] => r_2178_complex [cytoplasm]. r_2178_complex_formation, no gene assigned.
- YDL015C_folding [endoplasmic reticulum membrane] => r_2179_complex [cytoplasm]. r_2179_complex_formation, no gene assigned.
- YDL015C_folding [endoplasmic reticulum membrane] => r_2180_complex [cytoplasm]. r_2180_complex_formation, no gene assigned.
- YDL015C_folding [endoplasmic reticulum membrane] => r_2181_complex [cytoplasm]. r_2181_complex_formation, no gene assigned.
- H2O [cytoplasm] + YDL024C_translocate_3 [cytoplasm] => YDL024C [endoplasmic reticulum] + YDL024C_sp [endoplasmic reticulum]. YDL024C Signal peptidase, no gene assigned.
- YDL024C_sp [endoplasmic reticulum] => YDL024C_sp [cytoplasm]. YDL024C_export sp to cytosol, no gene assigned.
- 8 Ubiquitin_for_Transfer [cytoplasm] + YDL024C_M9_misf_G5 [endoplasmic reticulum] => 8 Ubiquitin [cytoplasm] + YDL024C_M9_misf_G6 [cytoplasm]. YDL024C_M9_Survaliancecplx formation of misfoled protein_Yos9p_Hrd1p_Hrd3p, no gene assigned.
- YDL024C_M9_misf_G6 [cytoplasm] => 22 N-acetyl-alpha-D-glucosamine 1-phosphate [cytoplasm] + 77 D-mannose [endoplasmic reticulum] + YDL024C_misfolding [cytoplasm]. YDL024C M9 ERAD sec Dsk2p Rad23p Png1p Uba1p complex, no gene assigned.
- YDL024C_M8_COP_coated [endoplasmic reticulum] => YDL024C_M8_COP_coated [cytoplasm]. YDL024C_M8_COPII_common_ERGLA_Sec12p_Sar1p_Sec23p_Sec24p_Erv29p COPII formation, no gene assigned.
- H2O [cytoplasm] + GTP [cytoplasm] + YDL024C_M8_COP_coated [cytoplasm] => H+ [cytoplasm] + phosphate [cytoplasm] + GDP [cytoplasm] + YDL024C_M8 [Golgi]. YDL024C_M8_COPII_common_ERGLA_Ypt1p_Uso1p_bug1p_Bet3p_Bet5p_Trs20p_Trs23p_Trs31p_Trs33p COPII fusion, no gene assigned.
- 4 H2O [cytoplasm] + 4 GTP [cytoplasm] + YDL024C_M8_GNG_G4_mature [Golgi] => 4 H+ [cytoplasm] + 4 phosphate [cytoplasm] + 4 GDP [cytoplasm] + YDL024C_M8_GNG_G4_mature_CPY_G1 [vacuole]. YDL024C M8 GNG G4 mature CPYI Gga1p Gga2p Arf1p Apl4p Apl2p Apm1p Aps1p Chc1p Clc1p Pep12p Vps45p Vps5p Swa2p, no gene assigned.
- H2O [cytoplasm] + ATP [cytoplasm] + YDL024C_M8_GNG_G4_mature_CPY_G1 [vacuole] => H+ [cytoplasm] + phosphate [cytoplasm] + ADP [cytoplasm] + YDL024C_folding [vacuole]. YDL024C M8 GNG G4 mature CPYII Vps4p Vps27p Apl6p Aps3p Apm3p Apl5p Vam3p, no gene assigned.
- YDL024C_folding [vacuole] => r_2064_complex [cytoplasm]. r_2064_complex_formation, no gene assigned.
- YDL024C_folding [vacuole] => r_4216_fwd_complex [cytoplasm]. r_4216_fwd_complex_formation, no gene assigned.
- YDL024C_folding [vacuole] => r_4216_rvs_complex [cytoplasm]. r_4216_rvs_complex_formation, no gene assigned.
- YDL042C_peptide [cytoplasm] => YDL042C_peptide [nucleus]. Importing YDL042C into n, no gene assigned.
- YDL042C_subunit [nucleus] => YDL042C_subunit [cytoplasm]. export YDL042C subunit from n, no gene assigned.
- H2O [cytoplasm] + YDL052C_translocate_3 [cytoplasm] => YDL052C [endoplasmic reticulum] + YDL052C_sp [endoplasmic reticulum]. YDL052C Signal peptidase, no gene assigned.
- YDL052C_sp [endoplasmic reticulum] => YDL052C_sp [cytoplasm]. YDL052C_export sp to cytosol, no gene assigned.
- 8 Ubiquitin_for_Transfer [cytoplasm] + YDL052C_misf_G5 [endoplasmic reticulum] => 8 Ubiquitin [cytoplasm] + YDL052C_misf_G6 [cytoplasm]. YDL052C_ERADM_sec_Sbh1p_Sss1p_Ssh1p_Cdc48p_Ubx2p_Ufd1p_Npl4p_complex, no gene assigned.
- YDL052C_COP_coated [endoplasmic reticulum] => YDL052C_COP_coated [cytoplasm]. YDL052C_COPII_common_ERGLA_Sec12p_Sar1p_Sec23p_Sec24p_Erv29p COPII formation, no gene assigned.
- H2O [cytoplasm] + GTP [cytoplasm] + YDL052C_COP_coated [cytoplasm] => H+ [cytoplasm] + phosphate [cytoplasm] + GDP [cytoplasm] + YDL052C [Golgi]. YDL052C_COPII_common_ERGLA_Ypt1p_Uso1p_bug1p_Bet3p_Bet5p_Trs20p_Trs23p_Trs31p_Trs33p COPII fusion, no gene assigned.
- 2 H2O [cytoplasm] + 2 GTP [cytoplasm] + YDL052C_mature [Golgi] => 2 H+ [cytoplasm] + 2 phosphate [cytoplasm] + 2 GDP [cytoplasm] + YDL052C_mature_COPI_G1 [cytoplasm]. YDL052C mature GLER COPI formation Arf1p Gea1p Gea2p Rer1p Erd2p Cop1p Sec26p Sec27p Sec21p Ret2p Sec28p Ret3p, no gene assigned.
- YDL052C_mature_COPI_G1 [cytoplasm] => YDL052C_mature [endoplasmic reticulum]. YDL052C mature GLER COPI uncoating and fission Rer1p Ret2p Cop1p Sec27p Sec21p Bet1p, no gene assigned.
- YDL066W_peptide [cytoplasm] => YDL066W_peptide [mitochondrion]. Importing YDL066W into m, no gene assigned.
- YDL066W_subunit [mitochondrion] => YDL066W_subunit [cytoplasm]. export YDL066W subunit from m, no gene assigned.
- YDL067C_peptide [cytoplasm] => YDL067C_peptide [mitochondrion]. Importing YDL067C into m, no gene assigned.
- YDL067C_subunit [mitochondrion] => YDL067C_subunit [cytoplasm]. export YDL067C subunit from m, no gene assigned.
- YDL078C_peptide [cytoplasm] => YDL078C_peptide [peroxisome]. Importing YDL078C into p, no gene assigned.
- YDL078C_subunit [peroxisome] => YDL078C_subunit [cytoplasm]. export YDL078C subunit from p, no gene assigned.
- YDL080C_peptide [cytoplasm] => YDL080C_peptide [nucleus]. Importing YDL080C into n, no gene assigned.
- YDL080C_subunit [nucleus] => YDL080C_subunit [cytoplasm]. export YDL080C subunit from n, no gene assigned.
- YDL085W_peptide [cytoplasm] => YDL085W_peptide [mitochondrion]. Importing YDL085W into m, no gene assigned.
- YDL085W_subunit [mitochondrion] => YDL085W_subunit [cytoplasm]. export YDL085W subunit from m, no gene assigned.
- 19 H2O [cytoplasm] + 19 ATP [cytoplasm] + YDL093W_translocate_3 [cytoplasm] => 19 H+ [cytoplasm] + 19 phosphate [cytoplasm] + 19 ADP [cytoplasm] + YDL093W [endoplasmic reticulum]. YDL093W_Post_translation_PSTA_sec_BIP_NEFS_complex, no gene assigned.
- 8 Ubiquitin_for_Transfer [cytoplasm] + YDL093W_M9_misf_G5 [endoplasmic reticulum] => 8 Ubiquitin [cytoplasm] + YDL093W_M9_misf_G6 [cytoplasm]. YDL093W M9 ERADM sec Sbh1p Sss1p Ssh1p Cdc48p Ubx2p Ufd1p Npl4p complex, no gene assigned.
- YDL093W_M9_misf_G6 [cytoplasm] => 8 N-acetyl-alpha-D-glucosamine 1-phosphate [cytoplasm] + 28 D-mannose [endoplasmic reticulum] + YDL093W_misfolding [cytoplasm]. YDL093W M9 ERAD sec Dsk2p Rad23p Png1p Uba1p complex, no gene assigned.
- YDL093W_M8_COP_coated [endoplasmic reticulum] => YDL093W_M8_COP_coated [cytoplasm]. YDL093W_M8_COPII_common_ERGLA_Sec12p_Sar1p_Sec23p_Sec24p_Erv29p COPII formation, no gene assigned.
- H2O [cytoplasm] + GTP [cytoplasm] + YDL093W_M8_COP_coated [cytoplasm] => H+ [cytoplasm] + phosphate [cytoplasm] + GDP [cytoplasm] + YDL093W_M8 [Golgi]. YDL093W_M8_COPII_common_ERGLA_Ypt1p_Uso1p_bug1p_Bet3p_Bet5p_Trs20p_Trs23p_Trs31p_Trs33p COPII fusion, no gene assigned.
- 2 H2O [cytoplasm] + 2 GTP [cytoplasm] + YDL093W_M8_GNG_G4_mature [Golgi] => 2 H+ [cytoplasm] + 2 phosphate [cytoplasm] + 2 GDP [cytoplasm] + YDL093W_M8_GNG_G4_mature_COPI_G1 [cytoplasm]. YDL093W M8 GNG G4 mature GLER COPI formation Arf1p Gea1p Gea2p Rer1p Erd2p Cop1p Sec26p Sec27p Sec21p Ret2p Sec28p Ret3p, no gene assigned.
- YDL093W_M8_GNG_G4_mature_COPI_G1 [cytoplasm] => YDL093W_mature [endoplasmic reticulum]. YDL093W M8 GNG G4 mature GLER COPI uncoating and fission Rer1p Ret2p Cop1p Sec27p Sec21p Bet1p, no gene assigned.
- YDL093W_mature [endoplasmic reticulum] => YDL093W_folding [endoplasmic reticulum membrane]. YDL093W_M8_GNG_G4_mature_GLER3_final demand, no gene assigned.
- YDL093W_folding [endoplasmic reticulum membrane] => r_0362_2_complex [cytoplasm]. r_0362_2_complex_formation, no gene assigned.
- 20 H2O [cytoplasm] + 20 ATP [cytoplasm] + YDL095W_translocate_3 [cytoplasm] => 20 H+ [cytoplasm] + 20 phosphate [cytoplasm] + 20 ADP [cytoplasm] + YDL095W [endoplasmic reticulum]. YDL095W_Post_translation_PSTA_sec_BIP_NEFS_complex, no gene assigned.
- 8 Ubiquitin_for_Transfer [cytoplasm] + YDL095W_M9_misf_G5 [endoplasmic reticulum] => 8 Ubiquitin [cytoplasm] + YDL095W_M9_misf_G6 [cytoplasm]. YDL095W M9 ERADM sec Sbh1p Sss1p Ssh1p Cdc48p Ubx2p Ufd1p Npl4p complex, no gene assigned.
- YDL095W_M9_misf_G6 [cytoplasm] => 6 N-acetyl-alpha-D-glucosamine 1-phosphate [cytoplasm] + 21 D-mannose [endoplasmic reticulum] + YDL095W_misfolding [cytoplasm]. YDL095W M9 ERAD sec Dsk2p Rad23p Png1p Uba1p complex, no gene assigned.
- YDL095W_M8_COP_coated [endoplasmic reticulum] => YDL095W_M8_COP_coated [cytoplasm]. YDL095W_M8_COPII_common_ERGLA_Sec12p_Sar1p_Sec23p_Sec24p_Erv29p COPII formation, no gene assigned.
- H2O [cytoplasm] + GTP [cytoplasm] + YDL095W_M8_COP_coated [cytoplasm] => H+ [cytoplasm] + phosphate [cytoplasm] + GDP [cytoplasm] + YDL095W_M8 [Golgi]. YDL095W_M8_COPII_common_ERGLA_Ypt1p_Uso1p_bug1p_Bet3p_Bet5p_Trs20p_Trs23p_Trs31p_Trs33p COPII fusion, no gene assigned.
- 2 H2O [cytoplasm] + 2 GTP [cytoplasm] + YDL095W_M8_GNG_G4_mature [Golgi] => 2 H+ [cytoplasm] + 2 phosphate [cytoplasm] + 2 GDP [cytoplasm] + YDL095W_M8_GNG_G4_mature_COPI_G1 [cytoplasm]. YDL095W M8 GNG G4 mature GLER COPI formation Arf1p Gea1p Gea2p Rer1p Erd2p Cop1p Sec26p Sec27p Sec21p Ret2p Sec28p Ret3p, no gene assigned.

Subsystem: Transport